A KEGG organism pathway
Organism: Beijerinckia indica (Prokaryotes > Bacteria > Alphaproteobacteria > Beijerinckia) (part 1 of 2)
Derived from the reference map by orthology, which does not show that the pathway is active here.

Reaction sequence 1
(1) UMP <=> UDP. ATP + UMP <=> ADP + UDP (R00158, EC 2.7.4.22). Catalysed by uridylate kinase: Bind_0301.
(2) UDP <=> UTP. ATP + UDP <=> ADP + UTP (R00156, EC 2.7.4.6). Catalysed by nucleoside-diphosphate kinase: Bind_2433.
(3) UTP => CTP. ATP + UTP + Ammonia <=> ADP + Orthophosphate + CTP (R00571, EC 6.3.4.2). Catalysed by CTP synthase: Bind_1452. Alternatively: ATP + UTP + L-Glutamine + H2O <=> ADP + Orthophosphate + CTP + L-Glutamate (R00573, EC 6.3.4.2). Catalysed by CTP synthase: Bind_1452.
(4) CTP <=> CDP. ATP + CDP <=> ADP + CTP (R00570, EC 2.7.4.6). Catalysed by nucleoside-diphosphate kinase: Bind_2433.

Reaction sequence 2
(1) L-Aspartate => Iminoaspartate. L-Aspartate + Oxygen <=> Iminoaspartate + Hydrogen peroxide (R00481, EC 1.4.3.16). Catalysed by L-aspartate oxidase: Bind_3493.
(2) Iminoaspartate => Quinolinate. Quinolinate + 2 H2O + Orthophosphate <=> Iminoaspartate + Glycerone phosphate (R04292, EC 2.5.1.72). Catalysed by quinolinate synthase: Bind_3494.
(3) Quinolinate => Nicotinate D-ribonucleotide. Nicotinate D-ribonucleotide + Diphosphate + CO2 <=> Quinolinate + 5-Phospho-alpha-D-ribose 1-diphosphate (R03348, EC 2.4.2.19). Catalysed by nicotinate-nucleotide pyrophosphorylase (carboxylating): Bind_3492.
(4) Nicotinate D-ribonucleotide => Deamino-NAD+. ATP + Nicotinate D-ribonucleotide <=> Diphosphate + Deamino-NAD+ (R03005, EC 2.7.7.18). Catalysed by nicotinate-nucleotide adenylyltransferase: Bind_0412.
(5) Deamino-NAD+ => NAD+. ATP + Deamino-NAD+ + Ammonia <=> AMP + Diphosphate + NAD+ (R00189, EC 6.3.1.5). Catalysed by NAD+ synthase: Bind_0753.

Reaction sequence 3
(1) Pantothenate => D-4'-Phosphopantothenate. ATP + Pantothenate <=> ADP + D-4'-Phosphopantothenate (R03018, EC 2.7.1.33). Catalysed by type I pantothenate kinase: Bind_0241.
(2) D-4'-Phosphopantothenate => (R)-4'-Phosphopantothenoyl-L-cysteine. CTP + D-4'-Phosphopantothenate + L-Cysteine <=> CMP + Diphosphate + (R)-4'-Phosphopantothenoyl-L-cysteine (R04231, EC 6.3.2.5). Catalysed by phosphopantothenoylcysteine decarboxylase / phosphopantothenate---cysteine ligase: Bind_2910.
(3) (R)-4'-Phosphopantothenoyl-L-cysteine => Pantetheine 4'-phosphate. (R)-4'-Phosphopantothenoyl-L-cysteine <=> Pantetheine 4'-phosphate + CO2 (R03269, EC 4.1.1.36). Catalysed by phosphopantothenoylcysteine decarboxylase / phosphopantothenate---cysteine ligase: Bind_2910.
(4) Pantetheine 4'-phosphate => Dephospho-CoA. ATP + Pantetheine 4'-phosphate <=> Diphosphate + Dephospho-CoA (R03035, EC 2.7.7.3). Catalysed by pantetheine-phosphate adenylyltransferase: Bind_2344.
(5) Dephospho-CoA => CoA. ATP + Dephospho-CoA <=> ADP + CoA (R00130, EC 2.7.1.24). Catalysed by dephospho-CoA kinase: Bind_3197.

Reaction sequence 4
(1) Pimeloyl-[acyl-carrier protein] => 8-Amino-7-oxononanoate. Pimeloyl-[acyl-carrier protein] + L-Alanine <=> 8-Amino-7-oxononanoate + Acyl-carrier protein + CO2 (R10124, EC 2.3.1.47). Catalysed by 8-amino-7-oxononanoate synthase: Bind_0814, Bind_3012.
(2) New starting compound: Pimeloyl-CoA => 8-Amino-7-oxononanoate. Pimeloyl-CoA + L-Alanine <=> 8-Amino-7-oxononanoate + CoA + CO2 (R03210, EC 2.3.1.47). Catalysed by 8-amino-7-oxononanoate synthase: Bind_0814, Bind_3012.
(3) 8-Amino-7-oxononanoate => 7,8-Diaminononanoate. S-Adenosyl-L-methionine + 8-Amino-7-oxononanoate <=> S-Adenosyl-4-methylthio-2-oxobutanoate + 7,8-Diaminononanoate (R03231, EC 2.6.1.62). Catalysed by adenosylmethionine---8-amino-7-oxononanoate aminotransferase: Bind_0815.
(4) 7,8-Diaminononanoate => Dethiobiotin. ATP + 7,8-Diaminononanoate + CO2 <=> ADP + Orthophosphate + Dethiobiotin (R03182, EC 6.3.3.3). Catalysed by dethiobiotin synthetase: Bind_0813.
(5) Dethiobiotin => Biotin. Dethiobiotin + Sulfur donor + 2 S-Adenosyl-L-methionine + 2 e- + 2 H+ <=> Biotin + 2 L-Methionine + 2 5'-Deoxyadenosine (R01078, EC 2.8.1.6). Catalysed by biotin synthase: Bind_0535.

Reaction sequence 5
(1) GTP => (8S)-3',8-Cyclo-7,8-dihydroguanosine 5'-triphosphate. GTP + S-Adenosyl-L-methionine + Reduced acceptor <=> (8S)-3',8-Cyclo-7,8-dihydroguanosine 5'-triphosphate + 5'-Deoxyadenosine + L-Methionine + Acceptor (R09394, EC 4.1.99.22). Catalysed by GTP 3',8-cyclase: Bind_1785.
(2) (8S)-3',8-Cyclo-7,8-dihydroguanosine 5'-triphosphate => Precursor Z. (8S)-3',8-Cyclo-7,8-dihydroguanosine 5'-triphosphate + H2O <=> Precursor Z + Diphosphate (R11372, EC 4.6.1.17). Catalysed by cyclic pyranopterin monophosphate synthase: Bind_1417.
(3) Precursor Z => Molybdopterin. Precursor Z + 2 Thiocarboxy-[sulfur-carrier protein] <=> Molybdopterin + 2 Sulfur-carrier protein (R09395, EC 2.8.1.12). Catalysed by molybdopterin synthase catalytic subunit: Bind_1715.
(4) Molybdopterin => Adenylated molybdopterin. ATP + Molybdopterin <=> Diphosphate + Adenylated molybdopterin (R09726, EC 2.7.7.75). Catalysed by molybdopterin adenylyltransferase: Bind_3282.
(5) Adenylated molybdopterin => Molybdoenzyme molybdenum cofactor. Adenylated molybdopterin + Molybdate <=> Molybdoenzyme molybdenum cofactor + AMP + H2O (R09735, EC 2.10.1.1). Catalysed by molybdopterin molybdotransferase: Bind_0992, Bind_1418.

Reaction sequence 6
(1) IMP => N6-(1,2-Dicarboxyethyl)-AMP. GTP + IMP + L-Aspartate <=> GDP + Orthophosphate + N6-(1,2-Dicarboxyethyl)-AMP (R01135, EC 6.3.4.4). Catalysed by adenylosuccinate synthase: Bind_0262.
(2) N6-(1,2-Dicarboxyethyl)-AMP => AMP. N6-(1,2-Dicarboxyethyl)-AMP <=> Fumarate + AMP (R01083, EC 4.3.2.2). Catalysed by adenylosuccinate lyase: Bind_2682.
(3) AMP => ADP. ATP + AMP <=> 2 ADP (R00127, EC 2.7.4.3). Catalysed by adenylate kinase: Bind_1375, Bind_2000.
(4) ADP => ATP. ATP + NDP <=> ADP + Nucleoside triphosphate (R00331, EC 2.7.4.6). Catalysed by nucleoside-diphosphate kinase: Bind_2433.

Reaction sequence 7
(1) Tetrahydrofolate => 5,10-Methylenetetrahydrofolate. 5,10-Methylenetetrahydrofolate + Glycine + H2O <=> Tetrahydrofolate + L-Serine (R00945, EC 2.1.2.1). Catalysed by glycine hydroxymethyltransferase: Bind_1225.
(2) 5,10-Methylenetetrahydrofolate <=> 5,10-Methenyltetrahydrofolate. 5,10-Methylenetetrahydrofolate + NADP+ <=> 5,10-Methenyltetrahydrofolate + NADPH (R01220, EC 1.5.1.5). Catalysed by methylenetetrahydrofolate dehydrogenase (NADP+) / methenyltetrahydrofolate cyclohydrolase: Bind_0805.
(3) 5,10-Methenyltetrahydrofolate <=> 10-Formyltetrahydrofolate. 5,10-Methenyltetrahydrofolate + H2O <=> 10-Formyltetrahydrofolate + H+ (R01655, EC 3.5.4.9). Catalysed by methylenetetrahydrofolate dehydrogenase (NADP+) / methenyltetrahydrofolate cyclohydrolase: Bind_0805.
(4) 10-Formyltetrahydrofolate => Tetrahydrofolate. Tetrahydrofolate + Formate + ATP <=> ADP + Orthophosphate + 10-Formyltetrahydrofolate (R00943, EC 6.3.4.3). Catalysed by formate--tetrahydrofolate ligase: Bind_1654.

Reaction sequence 8
(1) Octanoyl-[acp] => [Lipoyl-carrier protein E2]-N6-octanoyl-L-lysine. Octanoyl-[acp] + Lipoyl-carrier protein E2 <=> [Lipoyl-carrier protein E2]-N6-octanoyl-L-lysine + Acyl-carrier protein (R12427, EC 2.3.1.181). Catalysed by lipoyl(octanoyl) transferase: Bind_1621.
(2) [Lipoyl-carrier protein E2]-N6-octanoyl-L-lysine => Enzyme N6-(dihydrolipoyl)lysine. [Lipoyl-carrier protein E2]-N6-octanoyl-L-lysine + [Fe-S] cluster scaffold protein carrying a [4Fe-4S]2+ cluster + 2 S-Adenosyl-L-methionine + 2 Reduced [2Fe-2S] ferredoxin + 8 H+ <=> Enzyme N6-(dihydrolipoyl)lysine + [Fe-S] cluster scaffold protein + 2 Hydrogen sulfide + 4 Fe2+ + 2 L-Methionine + 2 5'-Deoxyadenosine + 2 Oxidized [2Fe-2S] ferredoxin (R12423, EC 2.8.1.8). Catalysed by lipoyl synthase: Bind_1509.
(3) From the substrate of step 1: Octanoyl-[acp] => [Glycine cleavage system H]-N6-octanoyl-L-lysine. Octanoyl-[acp] + Glycine cleavage system H <=> [Glycine cleavage system H]-N6-octanoyl-L-lysine + Acyl-carrier protein (R12428, EC 2.3.1.181). Catalysed by lipoyl(octanoyl) transferase: Bind_1621.
(4) [Glycine cleavage system H]-N6-octanoyl-L-lysine => Dihydrolipoylprotein. [Glycine cleavage system H]-N6-octanoyl-L-lysine + [Fe-S] cluster scaffold protein carrying a [4Fe-4S]2+ cluster + 2 S-Adenosyl-L-methionine + 2 Reduced [2Fe-2S] ferredoxin + 8 H+ <=> Dihydrolipoylprotein + [Fe-S] cluster scaffold protein + 2 Hydrogen sulfide + 4 Fe2+ + 2 L-Methionine + 2 5'-Deoxyadenosine + 2 Oxidized [2Fe-2S] ferredoxin (R12424, EC 2.8.1.8). Catalysed by lipoyl synthase: Bind_1509.

Reaction sequence 9
(1) L-Glutamate => gamma-L-Glutamyl-L-cysteine. ATP + L-Glutamate + L-Cysteine <=> ADP + Orthophosphate + gamma-L-Glutamyl-L-cysteine (R00894, EC 6.3.2.2). Catalysed by glutamate---cysteine ligase: Bind_2251.
(2) gamma-L-Glutamyl-L-cysteine => Glutathione. ATP + gamma-L-Glutamyl-L-cysteine + Glycine <=> ADP + Orthophosphate + Glutathione (R00497, EC 6.3.2.3). Catalysed by glutathione synthase: Bind_3126.

Reaction sequence 10 (genes listed for only part of it)
(1) Uroporphyrinogen III => Precorrin 2. 2 S-Adenosyl-L-methionine + Uroporphyrinogen III <=> 2 S-Adenosyl-L-homocysteine + Precorrin 2 (R03194, EC 2.1.1.107). Catalysed by uroporphyrin-III C-methyltransferase / precorrin-2 dehydrogenase / sirohydrochlorin ferrochelatase: Bind_0267.
(2) Precorrin 2 => Sirohydrochlorin. Precorrin 2 + NAD+ <=> Sirohydrochlorin + NADH + H+ (R03947, EC 1.3.1.76). Catalysed by uroporphyrin-III C-methyltransferase / precorrin-2 dehydrogenase / sirohydrochlorin ferrochelatase: Bind_0267.
(3) Sirohydrochlorin => Cobalt-sirohydrochlorin. Reaction R05807. No gene is listed for this step.
(4) Cobalt-sirohydrochlorin => Cobalt-factor III. Cobalt-sirohydrochlorin + S-Adenosyl-L-methionine <=> Cobalt-factor III + S-Adenosyl-L-homocysteine (R05808, EC 2.1.1.151). Catalysed by precorrin-2/cobalt-factor-2 C20-methyltransferase: Bind_3510.
(5) Cobalt-factor III => Cobalt-precorrin 4. S-Adenosyl-L-methionine + Cobalt-factor III + Reduced acceptor <=> S-Adenosyl-L-homocysteine + Cobalt-precorrin 4 + Acceptor (R11580, EC 2.1.1.272). Catalysed by precorrin-3B C17-methyltransferase / cobalt-factor III methyltransferase: Bind_3511.
(6) Cobalt-precorrin 4 => Cobalt-precorrin 5A. Cobalt-precorrin 4 + S-Adenosyl-L-methionine <=> Cobalt-precorrin 5A + S-Adenosyl-L-homocysteine (R05810, EC 2.1.1.271). Catalysed by precorrin-4/cobalt-precorrin-4 C11-methyltransferase: Bind_3515.
(7) Cobalt-precorrin 5A => Cobalt-precorrin 5B. Cobalt-precorrin 5A + H2O <=> Cobalt-precorrin 5B + Acetaldehyde (R07772, EC 3.7.1.12). Catalysed by cobalt-precorrin 5A hydrolase: Bind_3514.
(8) Cobalt-precorrin 5B => Cobalt-precorrin 6. Cobalt-precorrin 5B + S-Adenosyl-L-methionine <=> Cobalt-precorrin 6 + S-Adenosyl-L-homocysteine (R07773, EC 2.1.1.195). Catalysed by cobalt-precorrin-5B (C1)-methyltransferase: Bind_3517.
(9) Cobalt-precorrin 6 => Cobalt-dihydro-precorrin 6. Cobalt-precorrin 6 + NADH + H+ <=> Cobalt-dihydro-precorrin 6 + NAD+ (R05812, EC 1.3.1.106). Catalysed by precorrin-6A/cobalt-precorrin-6A reductase: Bind_3512.
(10) Cobalt-dihydro-precorrin 6 => Cobalt-precorrin 7. Cobalt-dihydro-precorrin 6 + S-Adenosyl-L-methionine <=> Cobalt-precorrin 7 + S-Adenosyl-L-homocysteine + CO2 (R07774, EC 2.1.1.196). Catalysed by precorrin-6B C5,15-methyltransferase / cobalt-precorrin-6B C5,C15-methyltransferase: Bind_3513.
(11) Cobalt-precorrin 7 => Cobalt-precorrin 8. Cobalt-precorrin 7 + S-Adenosyl-L-methionine <=> Cobalt-precorrin 8 + S-Adenosyl-L-homocysteine (R07775, EC 2.1.1.289). Catalysed by precorrin-6B C5,15-methyltransferase / cobalt-precorrin-6B C5,C15-methyltransferase: Bind_3513.
(12) Cobalt-precorrin 8 <=> Cobyrinate (R05814, EC 5.4.99.60). Catalysed by precorrin-8X/cobalt-precorrin-8 methylmutase: Bind_3509.
(13) Cobyrinate => Cob(II)yrinate a,c diamide. Cobyrinate + 2 L-Glutamine + 2 ATP + 2 H2O <=> Cob(II)yrinate a,c diamide + 2 L-Glutamate + 2 ADP + 2 Orthophosphate (R05815, EC 6.3.5.11). Catalysed by cobyrinic acid a,c-diamide synthase: Bind_3518.

Reaction sequence 11 (genes listed for only part of it)
(1) Uroporphyrinogen III => Precorrin 2. Reaction R03194 (Bind_0267), as in step 1 of reaction sequence 10.
(2) Precorrin 2 => Precorrin 3A. S-Adenosyl-L-methionine + Precorrin 2 <=> S-Adenosyl-L-homocysteine + Precorrin 3A + H+ (R03948, EC 2.1.1.130). Catalysed by precorrin-2/cobalt-factor-2 C20-methyltransferase: Bind_3510.
(3) Precorrin 3A => Precorrin 3B. Precorrin 3A + Oxygen + NADH + H+ <=> Precorrin 3B + NAD+ + H2O (R05217, EC 1.14.13.83). Catalysed by precorrin-3B synthase: Bind_3508.
(4) Precorrin 3B => Precorrin 4. S-Adenosyl-L-methionine + Precorrin 3B <=> S-Adenosyl-L-homocysteine + Precorrin 4 (R05180, EC 2.1.1.131). Catalysed by precorrin-3B C17-methyltransferase / cobalt-factor III methyltransferase: Bind_3511.
(5) Precorrin 4 => Precorrin 5. S-Adenosyl-L-methionine + Precorrin 4 <=> S-Adenosyl-L-homocysteine + Precorrin 5 (R05181, EC 2.1.1.133). Catalysed by precorrin-4/cobalt-precorrin-4 C11-methyltransferase: Bind_3515.
(6) Precorrin 5 => Precorrin 6X. Reaction R05219. No gene is listed for this step.
(7) Precorrin 6X => Precorrin 6Y. Precorrin 6Y + NADP+ <=> Precorrin 6X + NADPH + H+ (R05150, EC 1.3.1.54). Catalysed by precorrin-6A/cobalt-precorrin-6A reductase: Bind_3512.
(8) Precorrin 6Y => Precorrin 8X. 2 S-Adenosyl-L-methionine + Precorrin 6Y <=> 2 S-Adenosyl-L-homocysteine + Precorrin 8X + CO2 (R05149, EC 2.1.1.132). Catalysed by precorrin-6B C5,15-methyltransferase / cobalt-precorrin-6B C5,C15-methyltransferase: Bind_3513.
(9) Precorrin 8X <=> Hydrogenobyrinate (R05177, EC 5.4.99.61). Catalysed by precorrin-8X/cobalt-precorrin-8 methylmutase: Bind_3509.
(10) Hydrogenobyrinate => Hydrogenobyrinate a,c diamide. Hydrogenobyrinate + 2 L-Glutamine + 2 ATP + 2 H2O <=> Hydrogenobyrinate a,c diamide + 2 Orthophosphate + 2 L-Glutamate + 2 ADP (R05224, EC 6.3.5.9). Catalysed by cobyrinic acid a,c-diamide synthase: Bind_3518.
(11) Hydrogenobyrinate a,c diamide => Cob(II)yrinate a,c diamide. Hydrogenobyrinate a,c diamide + Cobalt ion + ATP + H2O <=> Cob(II)yrinate a,c diamide + Orthophosphate + ADP + H+ (R05227, EC 6.6.1.2). Catalysed by cobaltochelatase CobN: Bind_3507; cobaltochelatase CobS: Bind_3427; cobaltochelatase CobT: Bind_3426.

Reaction sequence 12 (genes listed for only part of it)
(1) Cob(II)yrinate a,c diamide => Adenosyl cobyrinate a,c diamide. 2 ATP + 2 Cob(II)yrinate a,c diamide + [Reduced NADPH---hemoprotein reductase] <=> 2 Triphosphate + 2 Adenosyl cobyrinate a,c diamide + [Oxidized NADPH---hemoprotein reductase] (R12184, EC 2.5.1.17). Catalysed by cob(I)alamin adenosyltransferase: Bind_0149; cob(I)alamin adenosyltransferase: Bind_0386.
(2) Adenosyl cobyrinate a,c diamide => Adenosyl cobyrinate hexaamide. Adenosyl cobyrinate a,c diamide + 4 L-Glutamine + 4 ATP + 4 H2O <=> Adenosyl cobyrinate hexaamide + 4 L-Glutamate + 4 Orthophosphate + 4 ADP (R05225, EC 6.3.5.10). Catalysed by adenosylcobyric acid synthase: Bind_0387.
(3) Adenosyl cobyrinate hexaamide => Adenosyl cobinamide. ATP + Adenosyl cobyrinate hexaamide + (R)-1-Aminopropan-2-ol <=> ADP + Orthophosphate + Adenosyl cobinamide (R07302, EC 6.3.1.10). Catalysed by cobalamin biosynthesis protein CobC: Bind_0389; adenosylcobinamide-phosphate synthase: Bind_0388.
(4) Adenosyl cobinamide => Adenosyl cobinamide phosphate. Adenosyl cobinamide + ATP <=> Adenosyl cobinamide phosphate + ADP (R05221, EC 2.7.1.156). Catalysed by adenosylcobinamide kinase / adenosylcobinamide-phosphate guanylyltransferase: Bind_3597. Alternatively: Adenosyl cobinamide + GTP <=> Adenosyl cobinamide phosphate + GDP (R06558, EC 2.7.1.156). Catalysed by adenosylcobinamide kinase / adenosylcobinamide-phosphate guanylyltransferase: Bind_3597.
- Alternative to steps 3-4: Adenosyl cobyrinate hexaamide => Adenosyl cobinamide phosphate. Adenosyl cobyrinate hexaamide + D-1-Aminopropan-2-ol O-phosphate + ATP <=> Adenosyl cobinamide phosphate + ADP + Orthophosphate (R06529, EC 6.3.1.10). Catalysed by cobalamin biosynthesis protein CobC: Bind_0389; adenosylcobinamide-phosphate synthase: Bind_0388.
(5) Adenosyl cobinamide phosphate => Adenosine-GDP-cobinamide. Adenosyl cobinamide phosphate + GTP <=> Adenosine-GDP-cobinamide + Diphosphate (R05222, EC 2.7.7.62). Catalysed by adenosylcobinamide kinase / adenosylcobinamide-phosphate guanylyltransferase: Bind_3597.
(6) New starting compound: Dimethylbenzimidazole => N1-(5-Phospho-alpha-D-ribosyl)-5,6-dimethylbenzimidazole. Nicotinate D-ribonucleotide + Dimethylbenzimidazole <=> Nicotinate + N1-(5-Phospho-alpha-D-ribosyl)-5,6-dimethylbenzimidazole + H+ (R04148, EC 2.4.2.21). Catalysed by nicotinate-nucleotide--dimethylbenzimidazole phosphoribosyltransferase: Bind_2029.
(7) N1-(5-Phospho-alpha-D-ribosyl)-5,6-dimethylbenzimidazole => alpha-Ribazole. Reaction R04594. No gene is listed for this step.
(8) Adenosine-GDP-cobinamide + alpha-Ribazole => Cobamide coenzyme. Cobamide coenzyme + GMP <=> Adenosine-GDP-cobinamide + alpha-Ribazole (R05223, EC 2.7.8.26). Catalysed by adenosylcobinamide-GDP ribazoletransferase: Bind_2697.

Reaction sequence 13 (genes listed for only part of it)
(1) GTP => 2,5-Diamino-6-(5-phospho-D-ribosylamino)pyrimidin-4(3H)-one. GTP + 4 H2O <=> Formate + 2,5-Diamino-6-(5-phospho-D-ribosylamino)pyrimidin-4(3H)-one + 2 Orthophosphate (R00425, EC 3.5.4.25). Catalysed by 3,4-dihydroxy 2-butanone 4-phosphate synthase / GTP cyclohydrolase II: Bind_0944.
(2) 2,5-Diamino-6-(5-phospho-D-ribosylamino)pyrimidin-4(3H)-one => 5-Amino-6-(5'-phosphoribosylamino)uracil. 2,5-Diamino-6-(5-phospho-D-ribosylamino)pyrimidin-4(3H)-one + H2O <=> 5-Amino-6-(5'-phosphoribosylamino)uracil + Ammonia (R03459, EC 3.5.4.26). Catalysed by diaminohydroxyphosphoribosylaminopyrimidine deaminase / 5-amino-6-(5-phosphoribosylamino)uracil reductase: Bind_1226.
(3) 5-Amino-6-(5'-phosphoribosylamino)uracil => 5-Amino-6-(5'-phospho-D-ribitylamino)uracil. 5-Amino-6-(5'-phospho-D-ribitylamino)uracil + NADP+ <=> 5-Amino-6-(5'-phosphoribosylamino)uracil + NADPH + H+ (R03458, EC 1.1.1.193). Catalysed by diaminohydroxyphosphoribosylaminopyrimidine deaminase / 5-amino-6-(5-phosphoribosylamino)uracil reductase: Bind_1226.
(4) 5-Amino-6-(5'-phospho-D-ribitylamino)uracil => 5-Amino-6-(1-D-ribitylamino)uracil. Reaction R07280. No gene is listed for this step.
(5) New starting compound: D-Ribulose 5-phosphate => L-3,4-Dihydroxybutan-2-one 4-phosphate. D-Ribulose 5-phosphate <=> L-3,4-Dihydroxybutan-2-one 4-phosphate + Formate (R07281, EC 4.1.99.12). Catalysed by 3,4-dihydroxy 2-butanone 4-phosphate synthase: Bind_2627; 3,4-dihydroxy 2-butanone 4-phosphate synthase / GTP cyclohydrolase II: Bind_0944.
(6) 5-Amino-6-(1-D-ribitylamino)uracil + L-3,4-Dihydroxybutan-2-one 4-phosphate => 6,7-Dimethyl-8-(D-ribityl)lumazine. 5-Amino-6-(1-D-ribitylamino)uracil + L-3,4-Dihydroxybutan-2-one 4-phosphate <=> 6,7-Dimethyl-8-(D-ribityl)lumazine + 2 H2O + Orthophosphate (R04457, EC 2.5.1.78). Catalysed by 6,7-dimethyl-8-ribityllumazine synthase: Bind_0206.
(7) 6,7-Dimethyl-8-(D-ribityl)lumazine => Riboflavin. 2 6,7-Dimethyl-8-(D-ribityl)lumazine <=> Riboflavin + 5-Amino-6-(1-D-ribitylamino)uracil (R00066, EC 2.5.1.9). Catalysed by riboflavin synthase: Bind_1227.
(8) Riboflavin => FMN. ATP + Riboflavin <=> ADP + FMN (R00549, EC 2.7.1.26). Catalysed by riboflavin kinase / FMN adenylyltransferase: Bind_1327.
(9) FMN => FAD. ATP + FMN <=> Diphosphate + FAD (R00161, EC 2.7.7.2). Catalysed by riboflavin kinase / FMN adenylyltransferase: Bind_1327.

Reaction sequence 14 (genes listed for only part of it)
(1) L-Glutamate => L-Glutamyl-tRNA(Glu). tRNA(Glu) + L-Glutamate + ATP <=> L-Glutamyl-tRNA(Glu) + Diphosphate + AMP (R05578, EC 6.1.1.17). Catalysed by glutamyl-tRNA synthetase: Bind_1410, Bind_3674.
(2) L-Glutamyl-tRNA(Glu) => (S)-4-Amino-5-oxopentanoate. Reaction R04109. No gene is listed for this step.
(3) (S)-4-Amino-5-oxopentanoate => 5-Aminolevulinate. Reaction R02272. No gene is listed for this step.
(4) 5-Aminolevulinate => Porphobilinogen. 2 5-Aminolevulinate <=> Porphobilinogen + 2 H2O (R00036, EC 4.2.1.24). Catalysed by porphobilinogen synthase: Bind_1208.
(5) Porphobilinogen => Hydroxymethylbilane. 4 Porphobilinogen + H2O <=> Hydroxymethylbilane + 4 Ammonia (R00084, EC 2.5.1.61). Catalysed by hydroxymethylbilane synthase: Bind_0007.
(6) Hydroxymethylbilane => Uroporphyrinogen III. Hydroxymethylbilane <=> Uroporphyrinogen III + H2O (R03165, EC 4.2.1.75). Catalysed by uroporphyrinogen-III synthase: Bind_0008.
(7) Uroporphyrinogen III => Coproporphyrinogen III. Uroporphyrinogen III <=> Coproporphyrinogen III + 4 CO2 (R03197, EC 4.1.1.37). Catalysed by uroporphyrinogen decarboxylase: Bind_3569.
(8) Coproporphyrinogen III => Protoporphyrinogen IX. Coproporphyrinogen III + Oxygen <=> Protoporphyrinogen IX + 2 CO2 + 2 H2O (R03220, EC 1.3.3.3). Catalysed by coproporphyrinogen III oxidase: Bind_0060.

This pathway is Biosynthesis of cofactors - Beijerinckia indica.
KEGG pathway bid01240
Class: Pathway map
